One subsystem of Phenylobacterium-zucineum (paromita98/RECONSTRUCTION-OF-GENOME-SCALE-METABOLIC-MODEL), a genome-scale metabolic model of Phenylobacterium zucineum: 4 reactions and 1 gene.

- H+ + O2 + NADH + 4-Chlorobiphenyl -> NAD + cis-2,3-Dihydro-2,3-dihydroxy-4'-chlorobiphenyl in the cytosol. biphenyl,NADH:oxygen oxidoreductase (2,3-hydroxylating) (EC 1.14.12.18), encoded by NC_011144_1_211762_212964.
- H+ + O2 + NADPH + 4-Chlorobiphenyl -> NADP + cis-2,3-Dihydro-2,3-dihydroxy-4'-chlorobiphenyl in the cytosol. rxn03574 (EC 1.14.12.18), encoded by NC_011144_1_211762_212964.
- H+ + O2 + NADH + Biphenyl -> NAD + cis-2,3-Dihydro-2,3-dihydroxybiphenyl in the cytosol. biphenyl,NADH2:oxygen oxidoreductase (2,3-hydroxylating) (EC 1.14.12.18), encoded by NC_011144_1_211762_212964.
- H+ + O2 + NADPH + Biphenyl -> NADP + cis-2,3-Dihydro-2,3-dihydroxybiphenyl in the cytosol. biphenyl,NADH:oxygen oxidoreductase (2,3-hydroxylating) (EC 1.14.12.18), encoded by NC_011144_1_211762_212964.

Subsystem: diphenyl ethers degradation